One subsystem of KBase model GCF_000758725.1, a genome-scale metabolic model of Paenibacillus odorifer: 14 reactions and 11 genes.
The model file names no subsystems; reactions are grouped by the subsystem or pathway that their identifiers have in BiGG, VMH, KEGG or MetaCyc, so a group may be only a fragment of its pathway.

1. rxn03397_c0, EC 2.1.1.201
   S-Adenosyl-L-methionine + 2-Octaprenyl-6-methoxy-1,4-benzoquinone → S-Adenosyl-homocysteine + H+ + 2-Octaprenyl-3-methyl-6-methoxy-1,4-benzoquinone  (cytosol)
   Genes: PODO_RS15225 and PODO_RS12470

2. 2-Octaprenyl-3-methyl-6-methoxy-1,4-benzoquinone ,NADPH2:oxygen oxidoreductase, EC 1.14.13.-
   NADPH + O2 + H+ + 2-Octaprenyl-3-methyl-6-methoxy-1,4-benzoquinone → H2O + NADP + 2-Octaprenyl-3-methyl-5-hydroxy-6-methoxy-1,4-benzoquinone  (cytosol)

3. 3-demethylubiquinone-9 3-o-methyltransferase, EC 2.1.1.64
   S-Adenosyl-L-methionine + 2-Octaprenyl-3-methyl-5-hydroxy-6-methoxy-1,4-benzoquinone → S-Adenosyl-homocysteine + H+ + Ubiquinone-8  (cytosol)

4. L-Tyrosine:2-oxoglutarate aminotransferase, EC 2.6.1.1, 2.6.1.5, 2.6.1.57
   2-Oxoglutarate + L-Tyrosine ⇌ L-Glutamate + p-hydroxyphenylpyruvate  (cytosol)
   Genes: (pdxR [PODO_RS13345] and PODO_RS22845 and PODO_RS04990 and pdxR [PODO_RS05855] and PODO_RS08075 and PODO_RS08355 and pdxR [PODO_RS22840] and PODO_RS24830 and pdxR [PODO_RS24820] and PODO_RS05865 and pdxR [PODO_RS29325]) or hisC [PODO_RS20040]

5. rxn04674, EC 2.1.1.163
   S-Adenosyl-L-methionine + Demethylphylloquinone → S-Adenosyl-homocysteine + H+ + Vitamin K1  (cytosol)
   Genes: PODO_RS15225 and PODO_RS12470

6. Chorismate hydroxymutase, EC 5.4.4.2, 5.4.99.6
   Chorismate → Isochorismate  (cytosol)

7. (1R,6R)-6-hydroxy-2-succinylcyclohexa-2,4-diene-1-carboxylate hydrolyase (2-succinylbenzoate-forming), EC 4.2.1.113
   SHCHC → H2O + Succinylbenzoate  (cytosol)

8. O-Succinylbenzoate:CoA ligase (AMP-forming), EC 6.2.1.26
   ATP + CoA + Succinylbenzoate → PPi + AMP + H+ + Succinylbenzoyl-CoA  (cytosol)

9. O-Succinylbenzoyl-CoA 1,4-dihydroxy-2-naphthoate-lyase, EC 4.1.3.36
   Succinylbenzoyl-CoA → CoA + 1-4-Dihydroxy-2-naphthoate  (cytosol)

10. chorismate pyruvate-lyase (4-hydroxybenzoate-forming), EC 4.1.3.40
   Chorismate → Pyruvate + 4-Hydroxybenzoate  (cytosol)

11. all-trans-octaprenyl-diphosphate:4-hydroxybenzoate 3-octaprenyltransferase, EC 2.5.1.-, 2.5.1.39
   4-Hydroxybenzoate + Farnesylfarnesylgeraniol → PPi + H+ + 3-Octaprenyl-4-hydroxybenzoate  (cytosol)

12. 3-octaprenyl-4-hydroxybenzoate carboxy-lyase, EC 4.1.1.-
   H+ + 3-Octaprenyl-4-hydroxybenzoate → CO2 + 2-Octaprenylphenol  (cytosol)

13. rxn03394, EC 1.14.13.-
   NADPH + O2 + H+ + 2-Octaprenylphenol → H2O + NADP + 2-Octaprenyl-6-hydroxyphenol  (cytosol)
   Genes: PODO_RS28170

14. S-adenosyl-L-methionine:3-(all-trans-octaprenyl)benzene-1,2-diol 2-O-methyltransferase, EC 2.1.1.222
   S-Adenosyl-L-methionine + 2-Octaprenyl-6-hydroxyphenol → S-Adenosyl-homocysteine + H+ + 2-Octaprenyl-6-methoxyphenol  (cytosol)

Subsystem: Ubiquinone and other terpenoid-quinone biosynthesis